Starch and sucrose metabolism in Escherichia coli K-12
Subsystem of Escherichia_coli_K12_SEED_model (yw595/SEED), a genome-scale metabolic model of Escherichia coli K-12. It holds 9 reactions and 7 genes.
The model file names no subsystems; reactions are grouped by the subsystem or pathway that their identifiers have in BiGG, VMH, KEGG or MetaCyc, so a group may be only a fragment of its pathway.

reaction | equation | compartment | EC | gene rule | PMID
rxn02760: Sucrose 6-phosphate fructohydrolase | H2O + 6-Phosphosucrose → D-glucose-6-phosphate + D-Fructose | cytosol | 3.2.1.26 | unknown gene | -
rxn05746: Maltodextrin glucosidase (maltotriose) | H2O + Amylotriose → D-Glucose + Maltose | cytosol | 2.4.1.8, 3.2.1.20 | peg.400 | -
rxn08126: Amylomaltase (maltotriose) | Maltose + Amylotriose → D-Glucose + Maltotetraose | cytosol | 2.4.1.25, 2.4.1.8, 3.2.1.20 | peg.3351 | -
rxn08127: Amylomaltase (maltotetraose) | Maltose + Maltotetraose → D-Glucose + Maltopentaose | cytosol | 2.4.1.25, 2.4.1.8, 3.2.1.20 | peg.3351 | -
rxn08128: Amylomaltase (maltopentaose) | Maltose + Maltopentaose → D-Glucose + Maltohexaose | cytosol | 2.4.1.25, 2.4.1.8, 3.2.1.20 | peg.3351 | -
rxn02004: Trehalose-6-phosphate phosphohydrolase | H2O + Trehalose 6-phosphate → Phosphate + H+ + TRHL | cytosol | 3.1.3.12 | peg.1881 | -
rxn00007: alpha,alpha-Trehalose glucohydrolase | H2O + TRHL → 2 D-Glucose | cytosol | 3.2.1.28 | (peg.1183) or (peg.3452) | -
rxn00606: alpha,alpha-Trehalose-6-phosphate phosphoglucohydrolase | H2O + Trehalose 6-phosphate → D-Glucose + D-glucose-6-phosphate | cytosol | 3.2.1.93 | peg.4149 | -
rxn00695: ATP:alpha-D-glucose-1-phosphate adenyltransferase | ATP + Glucose-1-phosphate → PPi + ADPglucose | cytosol | 2.7.7.27 | peg.3364 | -

Genes: peg.3351, peg.400, peg.1881, peg.1183, peg.3452, peg.4149, peg.3364